Path2Models BMID000000140886: Histidine metabolism
Organism: Salmonella typhimurium (strain D23580)
19 reactions and 24 genes.
The model assigns no subsystems; reactions are grouped by the KEGG pathway of their KEGG reaction, so a group may be only a fragment of its pathway. Arrows are two-way because the pipeline did not curate directions.

1. 4-imidazolone-5-propanoate amidohydrolase (MNXR55662_i), EC 3.5.2.7
   H(+) + H2O + 4-Imidazolone-5-propanoate ⇌ H(+) + N-formimidoyl-L-glutamate(1-)  (intracellular)
   Genes: STMMW_08391 or MetaCyc_GH9O_2729_MONOMER
   KEGG R02288

2. N-Formimino-L-glutamate formiminohydrolase (MNXR33152_i), EC 3.5.3.8
   H2O + N-formimidoyl-L-glutamate(1-) ⇌ formamide + L-glutamate  (intracellular)
   Genes: STMMW_08401 or MetaCyc_GH9O_2728_MONOMER
   KEGG R02285

3. 5-Amino-2-oxopentanoate:2-oxoglutarate aminotransferase (MNXR31722_i), EC 2.6.1.9
   3-(imidazol-4-yl)-2-oxopropyl phosphate(2-) + L-glutamate ⇌ L-histidinol phosphate(1-) + 2-oxoglutarate  (intracellular)
   Genes: STMMW_21041 or MetaCyc_GH9O_958_MONOMER
   KEGG R03243

4. R00270 (MNXR14553_i)
   H(+) + H2O + 4-oxoglutaramate ⇌ H(+) + NH4(+) + 2-oxoglutarate  (intracellular)
   KEGG R00270

5. L-histidine ammonia-lyase (urocanate-forming) (MNXR2963_i), EC 4.3.1.3
   NH4(+) + trans-urocanate ⇌ L-histidine zwitterion  (intracellular)
   Genes: STMMW_08431 or MetaCyc_GH9O_2725_MONOMER
   KEGG R01168

6. L-histidinal:NAD+ oxidoreductase (MNXR59227_i), EC 1.1.1.23
   H2O + L-histidinal + NAD(+) ⇌ 2 H(+) + NADH(2-) + L-histidine zwitterion  (intracellular)
   Genes: STMMW_21031 or MetaCyc_GH9O_959_MONOMER
   KEGG R01163

7. L-Histidinol:NAD+ oxidoreductase (MNXR58251_i), EC 1.1.1.23
   H(+) + NADH(2-) + L-histidinal ⇌ L-histidinol(1+) + NAD(+)  (intracellular)
   Genes: STMMW_21031 or MetaCyc_GH9O_959_MONOMER
   KEGG R03012

8. L-Histidinol-phosphate phosphohydrolase (MNXR2969_i), EC 3.1.3.15
   L-histidinol(1+) + phosphate ⇌ L-histidinol phosphate(1-) + H2O  (intracellular)
   Genes: STMMW_21051 or MetaCyc_GH9O_957_MONOMER
   KEGG R03013

9. N-Formimino-L-glutamate iminohydrolase (MNXR2274_i), EC 3.5.3.13
   H2O + N-formimidoyl-L-glutamate(1-) ⇌ N-formyl-L-glutamate(2-) + NH4(+)  (intracellular)
   KEGG R02286

10. N-Formyl-L-glutamate amidohydrolase (MNXR31971_i), EC 3.5.1.68
   formate + L-glutamate ⇌ N-formyl-L-glutamate(2-) + H2O  (intracellular)
   KEGG R00525

11. R04558 (MNXR31741_i), EC 2.4.2.-, 4.1.3.-
   H(+) + D-erythro-1-(imidazol-4-yl)glycerol 3-phosphate(2-) + 5-amino-1-(5-phospho-D-ribosyl)imidazole-4-carboxamide(2-) + L-glutamate ⇌ 5-[(5-phospho-1-deoxy-D-ribulos-1-ylimino)methylamino]-1-(5-phospho-D-ribosyl)imidazole-4-carboxamide + L-glutamine zwitterion  (intracellular)
   Genes: STMMW_21081 or STMMW_21061 or MetaCyc_GH9O_954_MONOMER or MetaCyc_GH9O_956_MONOMER
   KEGG R04558

12. N-(5'-Phospho-D-ribosylformimino)-5-amino-1- (5''-phospho-D-ribosyl)-4-imidazolecarboxamide ketol-isomerase (MNXR4439_i), EC 5.3.1.16
   1-(5-phospho-D-ribosyl)-5-[(5-phospho-D-ribosylamino)methylideneamino]imidazole-4-carboxamide(4-) ⇌ 5-[(5-phospho-1-deoxy-D-ribulos-1-ylimino)methylamino]-1-(5-phospho-D-ribosyl)imidazole-4-carboxamide  (intracellular)
   Genes: STMMW_21071 or MetaCyc_GH9O_955_MONOMER
   KEGG R04640

13. 5-Formiminotetrahydrofolate:L-glutamate N-formiminotransferase (MNXR32839_i), EC 2.1.2.5, 4.3.1.4
   L-glutamate + 5-formimidoyltetrahydrofolate(2-) ⇌ N-formimidoyl-L-glutamate(1-) + (6S)-5,6,7,8-tetrahydrofolate  (intracellular)
   Genes: STMMW_08401
   KEGG R02287

14. 4,5-Dihydro-4-oxo-5-imidazolepropanoate hydro-lyase (MNXR56038_i), EC 4.2.1.49
   H(+) + 4-Imidazolone-5-propanoate ⇌ H(+) + H2O + trans-urocanate  (intracellular)
   Genes: STMMW_08421 or MetaCyc_GH9O_2726_MONOMER
   KEGG R02914

15. 1-(5-phospho-D-ribosyl)-ATP:diphosphate phospho-alpha-D-ribosyl-transferase (MNXR55088_i), EC 2.4.2.17
   ATP + 5-phosphoribosyl diphosphate ⇌ diphosphate(3-) + 1-(5-phospho-D-ribosyl)-ATP  (intracellular)
   Genes: STMMW_21021 or MetaCyc_GH9O_960_MONOMER
   KEGG R01071

16. Phosphoribosyl-ATP pyrophosphohydrolase (MNXR4426_i), EC 3.6.1.31
   H(+) + diphosphate(3-) + 1-(5-phosphoribosyl)-5'-AMP ⇌ 1-(5-phospho-D-ribosyl)-ATP + H2O  (intracellular)
   Genes: STMMW_21091 or MetaCyc_GH9O_953_MONOMER
   KEGG R04035

17. D-erythro-1-(Imidazol-4-yl)glycerol 3-phosphate hydro-lyase (MNXR3090_i), EC 4.2.1.19
   3-(imidazol-4-yl)-2-oxopropyl phosphate(2-) + H2O ⇌ D-erythro-1-(imidazol-4-yl)glycerol 3-phosphate(2-)  (intracellular)
   Genes: STMMW_21051 or MetaCyc_GH9O_957_MONOMER
   KEGG R03457

18. 1-(5-phospho-D-ribosyl)-AMP 1,6-hydrolase (MNXR4424_i), EC 3.5.4.19
   1-(5-phospho-D-ribosyl)-5-[(5-phospho-D-ribosylamino)methylideneamino]imidazole-4-carboxamide(4-) ⇌ 1-(5-phosphoribosyl)-5'-AMP + H2O  (intracellular)
   Genes: STMMW_21091 or MetaCyc_GH9O_953_MONOMER
   KEGG R04037

19. R04282 (MNXR59621_i)
   H(+) + H2O + 4-Imidazolone-5-propanoate ⇌ H(+) + formyl-isoglutamine  (intracellular)
   KEGG R04282